Urea cycle in Corynebacterium ureicelerivorans
Subsystem of Corynebacterium_ureicelerivorans (opencobra/cobratoolbox), a genome-scale metabolic model of Corynebacterium ureicelerivorans. It holds 7 reactions and 10 genes.

reaction | equation | compartment | EC | gene rule | PMID
N-acetylglutamate synthase | L-glutamate(1-) + Acetyl-CoA → H+ + CoA + N-acetyl-L-glutamate(2-) | cytosol | 2.3.1.1 | g.244935.CDS.1198 or g.244935.CDS.1402 | -
Acetylornithine deacetylase, reversible | H2O + N(2)-acetyl-L-ornithine ⇌ acetate + Ornithine | cytosol | - | g.244935.CDS.886 or g.244935.CDS.909 | -
ornithine carbamoyltransferase | Carbamoyl phosphate + Ornithine ⇌ H+ + phosphate + L-citrulline | cytosol | 2.1.3.3 | g.244935.CDS.1739 | -
Ornithine Decarboxylase | H+ + Ornithine → CO2 + Putrescine | cytosol | 4.1.1.17 | g.244935.CDS.1026 or g.244935.CDS.733 | -
spermidine synthase | Putrescine + S-Adenosylmethioninamine → H+ + 5-Methylthioadenosine + Spermidine | cytosol | 2.5.1.16 | g.244935.CDS.242 or g.244935.CDS.563 | -
N-acetyl-g-glutamyl-phosphate reductase | NADP+ + phosphate + 2-acetamido-5-oxopentanoate ⇌ H+ + NADPH + N-acetyl-L-gamma-glutamyl phosphate(3-) | cytosol | 1.2.1.38 | g.244935.CDS.1794 | -
L-glutamate 5-semialdehyde dehydratase (spontaneous) | L-Glutamate 5-semialdehyde → H2O + H+ + 1-Pyrroline-5-carboxylate | cytosol | - | unknown gene | -

Genes: g.244935.CDS.1198, g.244935.CDS.1402, g.244935.CDS.886, g.244935.CDS.909, g.244935.CDS.1794, g.244935.CDS.1739, g.244935.CDS.1026, g.244935.CDS.733, g.244935.CDS.242, g.244935.CDS.563